Pathway: Aminoacyl-tRNA biosynthesis - Bacillus sp. Pc3
KEGG pathway bacp00970
Organism: Bacillus sp. Pc3 (Prokaryotes > Bacteria > Bacilli > Bacillus)
Projected from a reference pathway through KEGG orthologs, so not all of it need apply to this organism.
Only part of this genome's gene assignments is listed here.
Class: Genetic Information Processing > Translation

Reactions:
- L-Tyrosine => L-Tyrosyl-tRNA(Tyr). ATP + L-Tyrosine + tRNA(Tyr) <=> AMP + Diphosphate + L-Tyrosyl-tRNA(Tyr) (R02918, EC 6.1.1.1). Catalysed by tyrosyl-tRNA synthetase: SB24_15310.
- L-Alanine => L-Alanyl-tRNA. ATP + L-Alanine + tRNA(Ala) <=> AMP + Diphosphate + L-Alanyl-tRNA (R03038, EC 6.1.1.7). Catalysed by alanyl-tRNA synthetase: alaS (SB24_16440).
- L-Arginine => L-Arginyl-tRNA(Arg). ATP + L-Arginine + tRNA(Arg) <=> AMP + Diphosphate + L-Arginyl-tRNA(Arg) (R03646, EC 6.1.1.19). Catalysed by arginyl-tRNA synthetase: argS (SB24_11460).
- L-Asparagine => L-Asparaginyl-tRNA(Asn). ATP + L-Asparagine + tRNA(Asn) <=> AMP + Diphosphate + L-Asparaginyl-tRNA(Asn) (R03648, EC 6.1.1.22). Catalysed by asparaginyl-tRNA synthetase: asnC (SB24_18455).
- L-Asparaginyl-tRNA(Asn) => L-Aspartyl-tRNA(Asn). L-Asparaginyl-tRNA(Asn) + L-Glutamate + Orthophosphate + ADP <=> L-Aspartyl-tRNA(Asn) + L-Glutamine + ATP + H2O (R04212, EC 6.3.5.6). Catalysed by aspartyl-tRNA(Asn)/glutamyl-tRNA(Gln) amidotransferase subunit A: gatA (SB24_06320); aspartyl-tRNA(Asn)/glutamyl-tRNA(Gln) amidotransferase subunit B: SB24_06315; aspartyl-tRNA(Asn)/glutamyl-tRNA(Gln) amidotransferase subunit C: SB24_06325.
- L-Cysteine => L-Cysteinyl-tRNA(Cys). ATP + L-Cysteine + tRNA(Cys) <=> AMP + Diphosphate + L-Cysteinyl-tRNA(Cys) (R03650, EC 6.1.1.16). Catalysed by cysteinyl-tRNA synthetase: SB24_09145.
- L-Glutamate => L-Glutamyl-tRNA(Gln). ATP + L-Glutamate + tRNA(Gln) <=> AMP + Diphosphate + L-Glutamyl-tRNA(Gln) (R03651, EC 6.1.1.24). Catalysed by nondiscriminating glutamyl-tRNA synthetase: SB24_09155.
- Glutaminyl-tRNA => L-Glutamyl-tRNA(Gln). Glutaminyl-tRNA + L-Glutamate + Orthophosphate + ADP <=> L-Glutamyl-tRNA(Gln) + L-Glutamine + ATP + H2O (R03905, EC 6.3.5.7). Catalysed by aspartyl-tRNA(Asn)/glutamyl-tRNA(Gln) amidotransferase subunit A: gatA; aspartyl-tRNA(Asn)/glutamyl-tRNA(Gln) amidotransferase subunit B: SB24_06315; aspartyl-tRNA(Asn)/glutamyl-tRNA(Gln) amidotransferase subunit C: SB24_06325.
- Glycine => Glycyl-tRNA(Gly). ATP + Glycine + tRNA(Gly) <=> AMP + Diphosphate + Glycyl-tRNA(Gly) (R03654, EC 6.1.1.14). Catalysed by glycyl-tRNA synthetase alpha chain: SB24_16955; glycyl-tRNA synthetase beta chain: SB24_16960.
- L-Histidine => L-Histidyl-tRNA(His). ATP + L-Histidine + tRNA(His) <=> AMP + Diphosphate + L-Histidyl-tRNA(His) (R03655, EC 6.1.1.21). Catalysed by histidyl-tRNA synthetase: SB24_16360.
- L-Isoleucine => L-Isoleucyl-tRNA(Ile). ATP + L-Isoleucine + tRNA(Ile) <=> AMP + Diphosphate + L-Isoleucyl-tRNA(Ile) (R03656, EC 6.1.1.5). Catalysed by isoleucyl-tRNA synthetase: ileS (SB24_02075).
- L-Leucine => L-Leucyl-tRNA. ATP + L-Leucine + tRNA(Leu) <=> AMP + Diphosphate + L-Leucyl-tRNA (R03657, EC 6.1.1.4). Catalysed by leucyl-tRNA synthetase: SB24_15080.
- L-Lysine => L-Lysyl-tRNA. ATP + L-Lysine + tRNA(Lys) <=> AMP + Diphosphate + L-Lysyl-tRNA (R03658, EC 6.1.1.6). Catalysed by lysyl-tRNA synthetase, class II: SB24_09275.
- L-Methionine => L-Methionyl-tRNA. ATP + L-Methionine + tRNA(Met) <=> AMP + Diphosphate + L-Methionyl-tRNA (R03659, EC 6.1.1.10). Catalysed by methionyl-tRNA synthetase: SB24_09505.
- L-Methionyl-tRNA + 10-Formyltetrahydrofolate <=> Tetrahydrofolate + N-Formylmethionyl-tRNA (R03940, EC 2.1.2.9). Catalysed by methionyl-tRNA formyltransferase: SB24_01925.
- L-Phenylalanine => L-Phenylalanyl-tRNA(Phe). ATP + L-Phenylalanine + tRNA(Phe) <=> AMP + Diphosphate + L-Phenylalanyl-tRNA(Phe) (R03660, EC 6.1.1.20). Catalysed by phenylalanyl-tRNA synthetase alpha chain: pheS (SB24_15815); phenylalanyl-tRNA synthetase beta chain: SB24_15820.
- L-Proline => L-Prolyl-tRNA(Pro). ATP + L-Proline + tRNA(Pro) <=> AMP + Diphosphate + L-Prolyl-tRNA(Pro) (R03661, EC 6.1.1.15). Catalysed by prolyl-tRNA synthetase: SB24_01500.
- L-Serine => L-Seryl-tRNA(Ser). ATP + L-Serine + tRNA(Ser) <=> AMP + Diphosphate + L-Seryl-tRNA(Ser) (R03662, EC 6.1.1.11). Catalysed by seryl-tRNA synthetase: SB24_09655.
- L-Threonine => L-Threonyl-tRNA(Thr). ATP + L-Threonine + tRNA(Thr) <=> AMP + Diphosphate + L-Threonyl-tRNA(Thr) (R03663, EC 6.1.1.3). Catalysed by threonyl-tRNA synthetase: SB24_15675.
- L-Tryptophan => L-Tryptophanyl-tRNA(Trp). ATP + L-Tryptophan + tRNA(Trp) <=> AMP + Diphosphate + L-Tryptophanyl-tRNA(Trp) (R03664, EC 6.1.1.2). Catalysed by tryptophanyl-tRNA synthetase: SB24_04160.
- L-Valine => L-Valyl-tRNA(Val). ATP + L-Valine + tRNA(Val) <=> AMP + Diphosphate + L-Valyl-tRNA(Val) (R03665, EC 6.1.1.9). Catalysed by valyl-tRNA synthetase: valS (SB24_16125).
- L-Aspartate => L-Aspartyl-tRNA(Asp). tRNA(Asp) + L-Aspartate + ATP <=> L-Aspartyl-tRNA(Asp) + Diphosphate + AMP (R05577, EC 6.1.1.12). Catalysed by aspartyl-tRNA synthetase: aspS (SB24_16365).
- L-Glutamate => L-Glutamyl-tRNA(Glu). tRNA(Glu) + L-Glutamate + ATP <=> L-Glutamyl-tRNA(Glu) + Diphosphate + AMP (R05578, EC 6.1.1.24). Catalysed by nondiscriminating glutamyl-tRNA synthetase: SB24_09155.
- L-Serine => L-Seryl-tRNA(Sec). ATP + L-Serine + tRNA(Sec) <=> AMP + Diphosphate + L-Seryl-tRNA(Sec) (R08218, EC 6.1.1.11). Catalysed by seryl-tRNA synthetase: SB24_09655.

Other genes on the map:
- SB24_08810: tRNA-Asn [K14220]
- SB24_05410: tRNA Cys [K14222]
- SB24_10075: tRNA-Phe [K14231]
- SB24_05430: tRNA Trp [K14235]
